One subsystem of AGORA 1.03 Bacteroides ovatus SD CMC 3f, a genome-scale metabolic model of Bacteroides ovatus SD CMC 3f: 17 reactions and 13 genes.

1. Adenosylhomocysteinase
   S-Adenosyl-L-homocysteine + H2O ⇌ Adenosine + L-homocysteine  (cytosol)
   Genes: 702443.3.peg.3285

2. O-Acetyl-L-homoserine acetate-lyase
   O-Acetyl-L-homoserine + Reduced thioredoxin + thiosulfate(2-) ⇌ acetate + H+ + L-homocysteine + Sulfite + Oxidized thioredoxin  (cytosol)
   Genes: 702443.3.peg.1380 or 702443.3.peg.1493 or 702443.3.peg.2519

3. cysteine synthase (Thiosulfate)
   O-Acetyl-L-serine + Reduced thioredoxin + thiosulfate(2-) ⇌ acetate + L-cysteine + H+ + Sulfite + Oxidized thioredoxin  (cytosol)
   Genes: 702443.3.peg.4622 or 702443.3.peg.84

4. O-Acetyl-L-homoserine succinate-lyase (adding cysteine), EC 2.5.1.48
   O-Acetyl-L-homoserine + L-cysteine → acetate + L-cystathionine + H+  (cytosol)

5. cystathionine b-lyase, EC 4.4.1.8
   L-cystathionine + H2O → L-homocysteine + Ammonium + pyruvate  (cytosol)

6. Methionine Synthase, EC 2.1.1.13
   5-Methyltetrahydrofolate + L-homocysteine → H+ + L-methionine + 5,6,7,8-Tetrahydrofolate  (cytosol)
   Genes: 702443.3.peg.5349

7. Methionine Adenosyltransferase, EC 2.5.1.6
   ATP + H2O + L-methionine → S-Adenosyl-L-methionine + phosphate + Diphosphate  (cytosol)
   Genes: 702443.3.peg.114

8. O-succinylhomoserine lyase reversible
   L-cysteine + O-Succinyl-L-homoserine ⇌ L-cystathionine + H+ + Succinate  (cytosol)

9. O-succinylhomoserine lyase (elimination), reversible, EC 2.5.1.48, 4.2.99.9, 4.3.1
   H2O + O-Succinyl-L-homoserine ⇌ 2-Oxobutanoate + H+ + Ammonium + Succinate  (cytosol)

10. S-adenosylhomocysteine nucleosidase reversible, EC 3.2.2.9
   S-Adenosyl-L-homocysteine + H2O ⇌ Adenine + S-Ribosyl-L-homocysteine  (cytosol)
   Genes: 702443.3.peg.671

11. homoserine O-trans-acetylase, EC 2.3.1.31
   Acetyl-CoA + L-homoserine ⇌ O-Acetyl-L-homoserine + CoA  (cytosol)

12. O-acetylhomoserine (thiol)-lyase, EC 2.5.1.49
   O-Acetyl-L-homoserine + Hydrogen sulfide → acetate + H+ + L-homocysteine  (cytosol)
   Genes: 702443.3.peg.1380 or 702443.3.peg.1493 or 702443.3.peg.2519

13. homoserine O-succinyltransferase, EC 2.3.1.46
   L-homoserine + Succinyl-CoA → CoA + O-Succinyl-L-homoserine  (cytosol)
   Genes: 702443.3.peg.1476

14. O-succinylhomoserine lyase (H2S), irreversible, EC 2.5.1.-, 2.5.1.48
   Hydrogen sulfide + O-Succinyl-L-homoserine → H+ + L-homocysteine + Succinate  (cytosol)
   Genes: 702443.3.peg.1380 or (702443.3.peg.1493 and 702443.3.peg.2519)

15. Serine acetyltransferase (EC 2.3.1.30)
   Acetyl-CoA + L-serine → O-Acetyl-L-serine + CoA  (cytosol)
   Genes: 702443.3.peg.147 or 702443.3.peg.3937

16. cysteine synthase, EC 2.5.1.47, 2.5.1.65
   O-Acetyl-L-serine + Hydrogen sulfide → acetate + L-cysteine + H+  (cytosol)
   Genes: 702443.3.peg.4622 or 702443.3.peg.84

17. L-Serine Ammonia-Lyase Ec:4.3.1.17
   L-serine → Ammonium + pyruvate  (cytosol)
   Genes: 702443.3.peg.2458

Genes: 702443.3.peg.3285, 702443.3.peg.671, 702443.3.peg.1380, 702443.3.peg.1493, 702443.3.peg.2519, 702443.3.peg.4622, 702443.3.peg.84, 702443.3.peg.1476, 702443.3.peg.114, 702443.3.peg.5349, 702443.3.peg.147, 702443.3.peg.3937, 702443.3.peg.2458

Subsystem: Methionine and cysteine metabolism